Cholesterol metabolism in Streptococcus dysgalactiae subsp equisimilis GGS 124
Subsystem of AGORA2 Streptococcus dysgalactiae subsp equisimilis GGS 124, a genome-scale metabolic model of Streptococcus dysgalactiae subsp equisimilis GGS 124, version 2.01. It holds 5 reactions and 5 genes.

1. Dimethylallyltranstransferase, EC 2.5.1.1
   Dimethylallyl diphosphate + Isopentenyl diphosphate => Geranyl diphosphate + Diphosphate  (cytosol)
   Genes: unknown genes and SDEG_RS07275 and unknown gene

2. Geranyltranstransferase, EC 2.5.1.10
   Geranyl diphosphate + Isopentenyl diphosphate => Farnesyl diphosphate + Diphosphate  (cytosol)
   Genes: (SDEG_RS07275 and unknown genes or SDEG_RS07275

3. Farnesyltranstransferase, EC 2.5.1.29
   Farnesyl diphosphate + Isopentenyl diphosphate => 2-trans,6-trans,10-trans-geranylgeranyl diphosphate(3-) + Diphosphate  (cytosol)
   Genes: SDEG_RS00605 or SDEG_RS04800

4. Farnesyltranstransferase (Trans, Trans, Cis-Geranylgeranyl Diphosphate-Generating), EC 2.5.1.-
   Farnesyl diphosphate + Isopentenyl diphosphate => Diphosphate + trans,trans,cis-Geranylgeranyl diphosphate  (cytosol)
   Genes: SDEG_RS01190

5. Squalene epoxidase (nad[c])
   H+ + NADH + O2 + squalene => (S)-2,3-epoxysqualene + H2O + NAD+  (cytosol)
   Genes: WP_003054499.1